Cysteine and methionine metabolism in Frankia alni (strain ACN14a)
Subsystem of Path2Models BMID000000141887, a genome-scale metabolic model of Frankia alni (strain ACN14a). It holds 31 reactions and 52 genes.
The model assigns no subsystems; reactions are grouped by the KEGG pathway of their KEGG reaction, so a group may be only a fragment of its pathway. Arrows are two-way because the pipeline did not curate directions.

reaction | equation | compartment | EC | gene rule | PMID
L-serine hydro-lyase (adding homocysteine; L-cystathionine-forming) | H2O + L-cystathionine dizwitterion <=> homocysteine zwitterion + L-serine | intracellular | 4.2.1.22 | FRAAL0784 | -
5-Methyltetrahydrofolate:L-homocysteine S-methyltransferase | L-methionine zwitterion + (6S)-5,6,7,8-tetrahydrofolate <=> homocysteine zwitterion + 5-methyltetrahydrofolate(2-) | intracellular | 2.1.1.13, 2.1.1.14 | FRAAL0172 or MetaCyc_GJ82_167_MONOMER | -
S-Adenosyl-L-homocysteine hydrolase | S-adenosyl-L-homocysteine + H2O <=> homocysteine zwitterion + adenosine | intracellular | 3.3.1.1 | FRAAL1283 or FRAAL6781 or MetaCyc_GJ82_1260_MONOMER or MetaCyc_GJ82_6677_MONOMER | -
O4-succinyl-L-homoserine:hydrogen sulfide S-(3-amino-3-carboxypropyl)transferase | O-succinyl-L-homoserinate(1-) + hydrogen sulfide <=> homocysteine zwitterion + succinate(2-) | intracellular | 2.5.1.-, 2.5.1.48, 4.2.99.9 | FRAAL0783 | -
O-acetyl-L-homoserine acetate-lyase (L-homocysteine forming) | H(+) + thioredoxin + trioxidosulfanidosulfate(1-) + O-acetyl-L-homoserine zwitterion <=> homocysteine zwitterion + thioredoxin disulfide + acetate + HSO(3)(-) | intracellular | 2.5.1.49 | FRAAL0783 or FRAAL4362 or FRAAL4842 | -
O3-acetyl-L-serine:hydrogen-sulfide 2-amino-2-carboxyethyltransferase | acetate + L-cysteine zwitterion <=> O-acetyl-L-serine zwitterion + hydrogen sulfide | intracellular | 2.5.1.47, 2.5.1.49, 2.5.1.65, 4.2.99.8 | FRAAL1500 or FRAAL3176 or FRAAL3350 or MetaCyc_GJ82_768_MONOMER or MetaCyc_GJ82_1473_MONOMER or MetaCyc_GJ82_3131_MONOMER or MetaCyc_GJ82_3303_MONOMER | -
acetyl-CoA:L-serine O-acetyltransferase | CoA + O-acetyl-L-serine zwitterion <=> acetyl-CoA(4-) + L-serine | intracellular | 2.3.1.30 | FRAAL3351 or FRAAL6257 or MetaCyc_GJ82_3304_MONOMER or MetaCyc_GJ82_6155_MONOMER | -
Acetyl-CoA:L-homoserine O-acetyltransferase | CoA + O-acetyl-L-homoserine zwitterion <=> acetyl-CoA(4-) + L-homoserine zwitterion | intracellular | 2.3.1.31 | FRAAL4363 or MetaCyc_GJ82_4298_MONOMER | -
L-Homoserine:NAD+ oxidoreductase | H(+) + NADH(2-) + L-aspartate 4-semialdehyde <=> L-homoserine zwitterion + NAD(+) | intracellular | 1.1.1.3 | FRAAL5951 | -
L-homoserine:NADP+ oxidoreductase | H(+) + L-aspartate 4-semialdehyde + NADPH <=> L-homoserine zwitterion + NADP(+) | intracellular | 1.1.1.3 | FRAAL5951 or MetaCyc_GJ82_5850_MONOMER | -
L-Aspartate-4-semialdehyde:NADP+ oxidoreductase (phosphorylating) | H(+) + 4-phosphonato-L-aspartic acid(2-) + NADPH <=> L-aspartate 4-semialdehyde + NADP(+) + phosphate | intracellular | 1.2.1.11 | FRAAL0604 or FRAAL2412 or MetaCyc_GJ82_595_MONOMER or MetaCyc_GJ82_2374_MONOMER | -
O3-Acetyl-L-serine acetate-lyase (adding hydrogen sulfide) | H(+) + S-sulfo-L-cysteine + acetate <=> trioxidosulfanidosulfate(1-) + O-acetyl-L-serine zwitterion | intracellular | 2.5.1.47, 2.5.1.48 | FRAAL1500 or MetaCyc_GJ82_768_MONOMER or MetaCyc_GJ82_1473_MONOMER or MetaCyc_GJ82_3131_MONOMER or MetaCyc_GJ82_3303_MONOMER | -
3-Mercaptopyruvate:cyanide sulfurtransferase | pyruvate + trioxidosulfanidosulfate(1-) <=> 3-mercaptopyruvate + HSO(3)(-) | intracellular | 2.8.1.2 | FRAAL0943 or FRAAL3862 or FRAAL5355 | -
O-acetyl-L-homoserine:hydrogen sulfide S-(3-amino-3-carboxypropyl)transferase | O-acetyl-L-homoserine zwitterion + hydrogen sulfide <=> homocysteine zwitterion + acetate | intracellular | 2.5.1.49, 4.2.99.10, 4.2.99.8 | FRAAL4362 or FRAAL4842 or FRAAL0783 or MetaCyc_GJ82_4297_MONOMER or MetaCyc_GJ82_4773_MONOMER | -
O-Acetyl-L-homoserine succinate-lyase (adding cysteine) | H(+) + acetate + L-cystathionine dizwitterion <=> L-cysteine zwitterion + O-acetyl-L-homoserine zwitterion | intracellular | 2.5.1.48, 2.5.1.49, 4.2.99.9 | FRAAL0783 | -
O-Succinyl-L-homoserine succinate-lyase (adding cysteine) | H(+) + succinate(2-) + L-cystathionine dizwitterion <=> L-cysteine zwitterion + O-succinyl-L-homoserinate(1-) | intracellular | 2.5.1.48, 4.2.99.9 | FRAAL0783 or MetaCyc_GJ82_767_MONOMER | -
O-Succinyl-L-homoserine succinate-lyase (deaminating; 2-oxobutanoate-forming) | H(+) + H2O + O-succinyl-L-homoserinate(1-) <=> 2 H(+) + NH4(+) + 2-oxobutanoate + succinate(2-) | intracellular | 2.5.1.48, 4.2.99.9 | FRAAL0783 or MetaCyc_GJ82_767_MONOMER | -
L-cystathionine L-homocysteine-lyase (deaminating; pyruvate-forming) | H2O + L-cystathionine dizwitterion <=> homocysteine zwitterion + NH4(+) + pyruvate | intracellular | 4.4.1.8 | MetaCyc_GJ82_767_MONOMER | -
S-Adenosyl-L-methionine:L-homocysteine S-methyltransferase | H(+) + S-adenosyl-L-homocysteine + L-methionine zwitterion <=> homocysteine zwitterion + S-adenosyl-L-methionine | intracellular | 2.1.1.-, 2.1.1.10 | FRAAL0172 | -
ATP:L-methionine S-adenosyltransferase | H2O + ATP + L-methionine zwitterion <=> diphosphate(3-) + S-adenosyl-L-methionine + phosphate | intracellular | 2.5.1.6 | FRAAL4932 or FRAAL5227 or MetaCyc_GJ82_4862_MONOMER or MetaCyc_GJ82_5147_MONOMER | -
S-Adenosyl-L-methionine:DNA (cytosine-5-)-methyltransferase | H(+) + a DNA 5-methylcytosine + S-adenosyl-L-homocysteine <=> DNA-Cytosines + S-adenosyl-L-methionine | intracellular | 2.1.1.37 | FRAAL0689 or MetaCyc_GJ82_679_MONOMER | -
Trimethylaminoacetate:L-homosysteine S-methyltransferase | homocysteine zwitterion + betaine <=> N,N-dimethylglycine zwitterion + L-methionine zwitterion | intracellular | 2.1.1.5 | FRAAL0172 | -
5-Methyltetrahydropteroyltri-L-glutamate:L-homocysteine S-methyltransferase | homocysteine zwitterion + 5-methyltetrahydropteroyltri-L-glutamate(4-) <=> tetrahydropteroyltri-L-glutamate(4-) + L-methionine zwitterion | intracellular | 2.1.1.14 | FRAAL0172 | -
N-Formyl-L-methionine amidohydrolase | H2O + N-formyl-L-methioninate <=> formate + L-methionine zwitterion | intracellular | 3.5.1.31 | MetaCyc_GJ82_6406_MONOMER | -
1,2-dihydroxy-5-(methylthio)pent-1-en-3-one:oxygen oxidoreductase (formate-forming) | H(+) + 4-methylthio-2-oxobutanoate + formate <=> dioxygen + 1,2-dihydroxy-3-keto-5-methylthiopentene | intracellular | 1.13.11.54 | FRAAL1410 | -
1,2-dihydroxy-5-(methylthio)pent-1-en-3-one:oxygen oxidoreductase (formate- and CO-forming) | H(+) + dioxygen + 1,2-dihydroxy-3-keto-5-methylthiopentene <=> H(+) + 3-(methylthio)propionate + carbon monoxide(1+) + formate | intracellular | 1.13.11.53 | FRAAL1410 | -
2-hydroxy-5-(methylthio)-3-oxopent-1-enyl phosphate phosphohydrolase | H2O + 5-(methylsulfanyl)-2,3-dioxopentyl phosphate(2-) <=> H(+) + 1,2-dihydroxy-3-keto-5-methylthiopentene + phosphate | intracellular | 3.1.3.77, 3.1.3.87 | FRAAL1409 | -
ATP:L-aspartate 4-phosphotransferase | ATP + L-aspartate(1-) <=> 4-phosphonato-L-aspartic acid(2-) + ADP | intracellular | 2.7.2.4 | FRAAL0605 or FRAAL2411 or MetaCyc_GJ82_596_MONOMER or MetaCyc_GJ82_2373_MONOMER | -
S-methyl-5-thio-D-ribulose-1-phosphate hydro-lyase | H2O + 5-(methylsulfanyl)-2,3-dioxopentyl phosphate(2-) <=> S-methyl-5-thio-D-ribulose 1-phosphate(2-) | intracellular | 4.2.1.109 | FRAAL1412 | -
5-Methylthio-5-deoxy-D-ribose-1-phosphate ketol-isomerase | S-methyl-5-thio-alpha-D-ribose 1-phosphate(2-) <=> S-methyl-5-thio-D-ribulose 1-phosphate(2-) | intracellular | 5.3.1.23 | FRAAL1411 or MetaCyc_GJ82_1385_MONOMER | -
L-cysteate:2-oxoglutarate aminotransferase | 2-oxoglutarate + L-cysteate(1-) <=> 3-sulfonatopyruvate(2-) + L-glutamate | intracellular | 2.6.1.1 | MetaCyc_GJ82_1046_MONOMER | -